glucosinolate biosynthesis from tetrahomomethionine in an organism or community that the file does not name
Subsystem of metaCycRxns (SysBioChalmers/RAVEN), a genome-scale metabolic model of an organism or community that the file does not name. It holds 10 reactions.

1. tetrahomomethionine,NADPH:oxygen oxidoreductase (N-hydroxylating,decarboxylating), EC 1.14.14.42
   Tetrahomomethionine + 2 O2 + 2 Red-NADPH-Hemoprotein-Reductases → CO2 + 7-Methylthioheptanaldoxime + 2 Flavin + 3 H2O

2. RXN-11417
   7-Methylthioheptanaldoxime + O2 + Red-NADPH-Hemoprotein-Reductases → 1-(methylsulfanyl)-7-aci-nitroheptane + Flavin + H2O

3. RXN-11425
   1-(methylsulfanyl)-7-aci-nitroheptane + GSH → (E)-1-(glutathion-S-yl)-N-hydroxy-omega-(methylsulfanyl)heptan-1-imine + H2O

4. RXN-11433, EC 3.4.19.16
   (E)-1-(glutathion-S-yl)-N-hydroxy-omega-(methylsulfanyl)heptan-1-imine + H2O → (E)-1-(L-cysteinylglycin-S-yl)-N-hydroxy-omega-(methylsulfanyl)heptan-1-imine + L-Glutamate

5. RXN-11441
   (E)-1-(L-cysteinylglycin-S-yl)-N-hydroxy-omega-(methylsulfanyl)heptan-1-imine + H2O → L-Serylglycine + (Z)-N-hydroxy-7-(methylsulfanyl)heptimidothioate
   Evidence: PMID 19483696

6. RXNQT-4326, EC 2.4.1.195
   UDP-glucose + (Z)-N-hydroxy-7-(methylsulfanyl)heptimidothioate → 6-(methylsulfanyl)hexyl-desulfoglucosinolate + H+ + UDP

7. RXNQT-4331, EC 2.8.2.38
   6-(methylsulfanyl)hexyl-desulfoglucosinolate + 3-phosphoadenylylsulfate → Adenosine 3-5-bisphosphate + Glucolesquerellin + H+

8. RXNQT-4336, EC 1.14.13.237
   Glucolesquerellin + NADPH + O2 + H+ → 1-thio-1-[7-(methylsulfinyl)-N-(sulfooxy)heptanimidate]-beta-D-glucopyranose + NADP + H2O

9. RXN-19592
   (E)-1-(L-cysteinylglycin-S-yl)-N-hydroxy-omega-(methylsulfanyl)heptan-1-imine + H2O → (E)-1-(L-cystein-S-yl)-N-hydroxy-omega-(methylsulfanyl)heptan-1-imine + Glycine

10. RXNQT-4321, EC 4.4.1.13
   (E)-1-(L-cystein-S-yl)-N-hydroxy-omega-(methylsulfanyl)heptan-1-imine + H2O → NH3 + (Z)-N-hydroxy-7-(methylsulfanyl)heptimidothioate + Pyruvate